# Cardiolipin Biosynthesis CL(20:3(11Z,14Z,17Z)/18:4(6Z,9Z,12Z,15Z)/18:2(9Z,12Z)/20:3(11Z,14Z,17Z)) (SMP0326352)

Organism: Mus musculus
Category: Metabolite Pathway / Metabolic

## Summary
Cardiolipin (CL) is an important component of the inner mitochondrial membrane where it constitutes about 20% of the total lipid composition. It is essential for the optimal function of numerous enzymes that are involved in mitochondrial energy metabolism (Wikipedia). Cardiolipin biosynthesis occurs mainly in the mitochondria, but there also exists an alternative synthesis route for CDP-diacylglycerol that takes place in the endoplasmic reticulum. This second route may supplement this pathway. All membrane-localized enzymes are coloured dark green in the image. First, dihydroxyacetone phosphate (or glycerone phosphate) from glycolysis is used by the cytosolic enzyme glycerol-3-phosphate dehydrogenase [NAD(+)] to synthesize sn-glycerol 3-phosphate. Second, the mitochondrial outer membrane enzyme glycerol-3-phosphate acyltransferase esterifies an acyl-group to the sn-1 position of sn-glycerol 3-phosphate to form 1-acyl-sn-glycerol 3-phosphate (lysophosphatidic acid or LPA). Third, the enzyme 1-acyl-sn-glycerol-3-phosphate acyltransferase converts LPA into phosphatidic acid (PA or 1,2-diacyl-sn-glycerol 3-phosphate) by esterifying an acyl-group to the sn-2 position of the glycerol backbone. PA is then transferred to the inner mitochondrial membrane to continue cardiolipin synthesis. Fourth, magnesium-dependent phosphatidate cytidylyltransferase catalyzes the conversion of PA into CDP-diacylglycerol. Fifth, CDP-diacylglycerol--glycerol-3-phosphate 3-phosphatidyltransferase synthesizes phosphatidylglycerophosphate (PGP). Sixth, phosphatidylglycerophosphatase and protein-tyrosine phosphatase dephosphorylates PGP to form phosphatidylglycerol (PG). Last, cardiolipin synthase catalyzes the synthesis of cardiolipin by transferring a phosphatidyl group from a second CDP-diacylglycerol to PG. It requires a divalent metal cation cofactor.

## Proteins
Glycerol-3-phosphate dehydrogenase [NAD(+)], cytoplasmic (Gpd1, P13707); Glycerol-3-phosphate dehydrogenase [NAD(+)], cytoplasmic (Gpd1, Q5DTS5); 1-Acyl-sn-glycerol-3-phosphate acyltransferase epsilon (Agpat5, Q9D1E8); 1-acyl-sn-glycerol-3-phosphate acyltransferase epsilon (Agpat5, Q8CGN6); Phosphatidate cytidylyltransferase 2 (Cds2, Q99L43); Phosphatidate cytidylyltransferase 2 (Cds2, Q6NSU1); CDP-diacylglycerol--glycerol-3-phosphate 3-phosphatidyltransferase, mitochondrial (Pgs1, Q8BHF7); CDP-diacylglycerol--glycerol-3-phosphate 3-phosphatidyltransferase, mitochondrial (Pgs1, Q8R4R7); Phosphatidylglycerophosphatase and protein-tyrosine phosphatase 1 (Ptpmt1, Q66GT5); Phosphatidylglycerophosphatase and protein-tyrosine phosphatase 1 (Ptpmt1, Q9D622); Glycerol-3-phosphate acyltransferase; Cardiolipin synthase

## Genes in the diagram
Gpam, Crls1

## Metabolites
Coenzyme A; Cytidine monophosphate; Cytidine triphosphate; Dihydroxyacetone phosphate; Eicosatrienoyl-CoA; Glycerol 3-phosphate; Hydrogen Ion; NAD; NADH; PG(16:0/16:0); Phosphate; Pyrophosphate; Stearidonoyl-CoA; Water

## Reactions among these elements
1. Dihydroxyacetone phosphate + NADH => Glycerol 3-phosphate + NAD; enzyme: Glycerol-3-phosphate dehydrogenase [NAD(+)], cytoplasmic (Gpd1)

## References
PMID 3027100, PMID 3755721, PMID 3015943, PMID 1721057, PMID 16682971, PMID 16141072